Pyrimidine metabolism in Bacillus pseudofirmus (strain OF4)
Subsystem of Path2Models BMID000000141890, a genome-scale metabolic model of Bacillus pseudofirmus (strain OF4). It holds 78 reactions and 83 genes.
The model assigns no subsystems; reactions are grouped by the KEGG pathway of their KEGG reaction, so a group may be only a fragment of its pathway. Arrows are two-way because the pipeline did not curate directions.

reaction | equation | compartment | EC | gene rule | PMID
MNXR56029_i: ATP:UMP phosphotransferase | UDP + ADP <=> ATP + UMP(2-) | intracellular | 2.7.4.14, 2.7.4.22, 2.7.4.25, 2.7.4.4 | BpOF4_00035 or BpOF4_15325 or MetaCyc_GJI9_1535_MONOMER or MetaCyc_GJI9_2418_MONOMER | -
MNXR56037_i: UMP:diphosphate phospho-alpha-D-ribosyltransferase | uracil + 5-phosphoribosyl diphosphate <=> diphosphate(3-) + UMP(2-) | intracellular | 2.4.2.9 | BpOF4_00560 or BpOF4_06905 or MetaCyc_GJI9_2523_MONOMER or MetaCyc_GJI9_3803_MONOMER | -
MNXR55810_i: Orotidine-5'-phosphate:diphosphate phospho-alpha-D-ribosyl-transferase | orotate + 5-phosphoribosyl diphosphate <=> diphosphate(3-) + orotidine 5'-phosphate(3-) | intracellular | 2.4.2.10 | BpOF4_00515 or MetaCyc_GJI9_2514_MONOMER | -
MNXR3967_i: orotidine-5'-phosphate carboxy-lyase (UMP-forming) | H(+) + orotidine 5'-phosphate(3-) <=> CO(2) + UMP(2-) | intracellular | 4.1.1.23 | BpOF4_00520 or MetaCyc_GJI9_2515_MONOMER | -
MNXR5306_i: ATP:uridine 5'-phosphotransferase | H(+) + ADP + UMP(2-) <=> uridine + ATP | intracellular | 2.7.1.48 | BpOF4_11905 or MetaCyc_GJI9_850_MONOMER | -
MNXR59210_i: UTP:uridine 5'-phosphotransferase | 2 H(+) + UDP + UMP(2-) <=> UTP (3-) + uridine | intracellular | 2.7.1.48 | BpOF4_11905 | -
MNXR56043_i: GTP:uridine 5'-phosphotransferase | H(+) + uridine + GTP <=> H(+) + GDP(2-) + UMP(2-) | intracellular | 2.7.1.48 | BpOF4_11905 or MetaCyc_GJI9_850_MONOMER | -
MNXR55181_i: GTP:cytidine 5'-phosphotransferase | H(+) + cytidine + GTP <=> H(+) + GDP(2-) + CMP | intracellular | 2.7.1.-, 2.7.1.48 | BpOF4_11905 | -
MNXR56044_i: ITP:uridine 5'-phosphotransferase | 2 H(+) + UMP(2-) + IDP <=> uridine + ITP(3-) | intracellular | 2.7.1.48 | BpOF4_11905 | -
MNXR59209_i: ITP:cytidine 5'-phosphotransferase | 2 H(+) + CMP + IDP <=> cytidine + ITP(3-) | intracellular | 2.7.1.48 | BpOF4_11905 | -
MNXR1376_i: ATP:cytidine 5'-phosphotransferase | H(+) + CMP + ADP <=> ATP + cytidine | intracellular | 2.7.1.-, 2.7.1.48, 2.7.1.76 | BpOF4_11905 | -
MNXR59163_i: UTP:cytidine 5'-phosphotransferase | 2 H(+) + UDP + CMP <=> UTP (3-) + cytidine | intracellular | 2.7.1.48 | BpOF4_11905 | -
MNXR59265_i: dATP:cytidine 5'-phosphotransferase | H(+) + CMP + dADP <=> dATP + cytidine | intracellular | 2.7.1.48 | BpOF4_11905 | -
MNXR59318_i: dGTP:cytidine 5'-phosphotransferase | 2 H(+) + CMP + dGDP <=> cytidine + dGTP(3-) | intracellular | 2.7.1.48 | BpOF4_11905 | -
MNXR59319_i: dTTP:cytidine 5'-phosphotransferase | 2 H(+) + dTDP + CMP <=> cytidine + dTTP(3-) | intracellular | 2.7.1.48 | BpOF4_11905 | -
MNXR59359_i: dCTP:cytidine 5'-phosphotransferase | 2 H(+) + CMP + dCDP <=> cytidine + dCTP(3-) | intracellular | 2.7.1.48 | BpOF4_11905 | -
MNXR59360_i: dUTP:cytidine 5'-phosphotransferase | 2 H(+) + CMP + dUDP <=> cytidine + dUTP(3-) | intracellular | 2.7.1.48 | BpOF4_11905 | -
MNXR1374_i: Cytidine aminohydrolase | H(+) + H2O + cytidine <=> NH4(+) + uridine | intracellular | 3.5.4.5 | BpOF4_13680 or MetaCyc_GJI9_1203_MONOMER | -
MNXR1476_i: CTP aminohydrolase | H(+) + H2O + CTP(3-) <=> UTP (3-) + NH4(+) | intracellular | 3.5.4.13 | BpOF4_16910 | -
MNXR1317_i: UTP:ammonia ligase (ADP-forming) | 2 H(+) + CTP(3-) + ADP + phosphate <=> UTP (3-) + NH4(+) + ATP | intracellular | 6.3.4.2 | BpOF4_07025 | -
MNXR1475_i: dCTP aminohydrolase | H(+) + H2O + dCTP(3-) <=> NH4(+) + dUTP(3-) | intracellular | 3.5.4.13, 3.5.4.14 | BpOF4_16910 or MetaCyc_GJI9_4068_MONOMER or MetaCyc_GJI9_1846_MONOMER | -
MNXR59355_i: dUTP:uridine 5'-phosphotransferase | 2 H(+) + dUDP + UMP(2-) <=> uridine + dUTP(3-) | intracellular | 2.7.1.48 | BpOF4_11905 | -
MNXR55763_i: ATP:dUDP phosphotransferase | H(+) + ATP + dUDP <=> dUTP(3-) + ADP | intracellular | 2.7.4.6 | BpOF4_15425 or MetaCyc_GJI9_1555_MONOMER | -
MNXR1816_i: dUTP nucleotidohydrolase | H2O + dUTP(3-) <=> H(+) + diphosphate(3-) + dUMP | intracellular | 3.6.1.19, 3.6.1.23 | BpOF4_03060 or MetaCyc_GJI9_1846_MONOMER | -
MNXR1461_i: dCMP aminohydrolase | H(+) + H2O + dCMP(2-) <=> NH4(+) + dUMP | intracellular | 3.5.4.12, 3.5.4.14 | BpOF4_13285 | -
MNXR56041_i: ATP:dUMP phosphotransferase | dUDP + ADP <=> dUMP + ATP | intracellular | 2.7.4.14, 2.7.4.22, 2.7.4.25, 2.7.4.4, 2.7.4.9, 2.7.4.- | BpOF4_08100 | -
MNXR1812_i: ATP:deoxyuridine 5'-phosphotransferase | H(+) + dUMP + ADP <=> ATP + 2'-deoxyuridine | intracellular | 2.7.1.21, 2.7.1.76 | BpOF4_06980 or MetaCyc_GJI9_3818_MONOMER | -
MNXR1478_i: Deoxycytidine aminohydrolase | H(+) + H2O + 2'-deoxycytidine <=> NH4(+) + 2'-deoxyuridine | intracellular | 3.5.4.14, 3.5.4.5 | BpOF4_13680 | -
MNXR1813_i: deoxyuridine:orthophosphate 2-deoxy-D-ribosyltransferase | 2'-deoxyuridine + phosphate <=> uracil + 2-deoxy-alpha-D-ribose 1-phosphate(2-) | intracellular | 2.4.2.1, 2.4.2.2, 2.4.2.23, 2.4.2.4 | BpOF4_14760 or BpOF4_14770 or MetaCyc_GJI9_1425_MONOMER | -
MNXR5093_i: thymidine:phosphate deoxy-alpha-D-ribosyltransferase | thymidine + phosphate <=> thymine + 2-deoxy-alpha-D-ribose 1-phosphate(2-) | intracellular | 2.4.2.2, 2.4.2.4 | MetaCyc_GJI9_1425_MONOMER | -
MNXR9422_i: 5,6-Dihydrothymine:NAD+ oxidoreductase | H(+) + NADH(2-) + thymine <=> 5,6-dihydrothymine + NAD(+) | intracellular | 1.3.1.1 | MetaCyc_GJI9_236_MONOMER or MetaCyc_GJI9_237_MONOMER | -
MNXR55230_i: 5,6-Dihydrothymine amidohydrolase | H2O + 5,6-dihydrothymine <=> H(+) + 3-ureido-isobutyrate | intracellular | 3.5.2.2 | BpOF4_09030 | -
MNXR5700_i: (S)-dihydroorotate:NAD+ oxidoreductase | H(+) + NADH(2-) + orotate <=> (S)-dihydroorotate + NAD(+) | intracellular | 1.3.1.14, 1.3.3.2, 1.3.99.11 | BpOF4_00525 or MetaCyc_GJI9_2516_MONOMER | -
MNXR1576_i: (S)-dihydroorotate amidohydrolase | H2O + (S)-dihydroorotate <=> H(+) + N-carbamoyl-L-aspartate(2-) | intracellular | 3.5.2.3 | BpOF4_00545 or MetaCyc_GJI9_2520_MONOMER | -
MNXR856_i: carbamoyl-phosphate:L-aspartate carbamoyltransferase | H(+) + N-carbamoyl-L-aspartate(2-) + phosphate <=> carbamoyl phosphate(2-) + L-aspartate(1-) | intracellular | 2.1.3.2 | BpOF4_00550 or MetaCyc_GJI9_2521_MONOMER | -
MNXR33037_i: hydrogen-carbonate:L-glutamine amido-ligase (ADP-forming, carbamate-phosphorylating) | H2O + 2 ATP + L-glutamine zwitterion + bicarbonate <=> 2 H(+) + carbamoyl phosphate(2-) + 2 ADP + L-glutamate + phosphate | intracellular | 6.3.5.5 | BpOF4_00535 or BpOF4_00540 or BpOF4_02160 or BpOF4_02165 or MetaCyc_GJI9_2518_MONOMER or MetaCyc_GJI9_2519_MONOMER or MetaCyc_GJI9_2860_MONOMER or MetaCyc_GJI9_2861_MONOMER | -
MNXR32700_i: UTP:L-glutamine amido-ligase (ADP-forming) | 2 H(+) + CTP(3-) + ADP + L-glutamate + phosphate <=> UTP (3-) + H2O + ATP + L-glutamine zwitterion | intracellular | 6.3.4.2 | BpOF4_07025 or MetaCyc_GJI9_3827_MONOMER | -
MNXR59158_i: UTP:RNA uridylyltransferase | diphosphate(3-) + A 3'-phosphopolynucleotide <=> UTP (3-) + A 3'-phosphopolynucleotide | intracellular | 2.7.7.48, 2.7.7.52, 2.7.7.6 | BpOF4_00455 or BpOF4_07030 or BpOF4_08510 or BpOF4_08515 or BpOF4_08690 | -
MNXR59153_i: polyribonucleotide:phosphate uridylyltransferase | UDP + A 3'-phosphopolynucleotide <=> A 3'-phosphopolynucleotide + phosphate | intracellular | 2.7.7.8 | BpOF4_19700 | -
MNXR59157_i: CTP:RNA cytidylyltransferase (DNA-directed) | A 3'-phosphopolynucleotide + CTP(3-) <=> diphosphate(3-) + A 3'-phosphopolynucleotide | intracellular | 2.7.7.48, 2.7.7.6 | BpOF4_00455 or BpOF4_07030 or BpOF4_08510 or BpOF4_08515 or BpOF4_08690 | -
MNXR59155_i: polyribonucleotide:phosphate cytidylyltransferase | CDP + A 3'-phosphopolynucleotide <=> A 3'-phosphopolynucleotide + phosphate | intracellular | 2.7.7.8 | BpOF4_19700 | -
MNXR14584_i: Deoxycytidine triphosphate:DNA deoxynucleotidyltransferase (DNA-directed) | diphosphate(3-) + DNA <=> dCTP(3-) + DNA | intracellular | 2.7.7.7 | BpOF4_03330 or BpOF4_03410 or BpOF4_06780 or BpOF4_07280 or BpOF4_07960 or BpOF4_08055 or BpOF4_08110 or BpOF4_13300 or BpOF4_19755 | -
MNXR59354_i: dCTP:uridine 5'-phosphotransferase | 2 H(+) + dCDP + UMP(2-) <=> uridine + dCTP(3-) | intracellular | 2.7.1.48 | BpOF4_11905 | -
MNXR55764_i: ATP:dCDP phosphotransferase | H(+) + ATP + dCDP <=> dCTP(3-) + ADP | intracellular | 2.7.4.6 | BpOF4_15425 or MetaCyc_GJI9_1555_MONOMER | -
MNXR59266_i: dATP:uridine 5'-phosphotransferase | H(+) + dADP + UMP(2-) <=> dATP + uridine | intracellular | 2.7.1.48 | BpOF4_11905 | -
MNXR59295_i: dGTP:uridine 5'-phosphotransferase | 2 H(+) + dGDP + UMP(2-) <=> uridine + dGTP(3-) | intracellular | 2.7.1.48 | BpOF4_11905 | -
MNXR59320_i: dTTP:uridine 5'-phosphotransferase | 2 H(+) + dTDP + UMP(2-) <=> uridine + dTTP(3-) | intracellular | 2.7.1.48 | BpOF4_11905 | -
MNXR14585_i: deoxythymidine triphosphate:DNA deoxynucleotidyltransferase (DNA-directed) | diphosphate(3-) + DNA <=> dTTP(3-) + DNA | intracellular | 2.7.7.7 | BpOF4_03330 or BpOF4_03410 or BpOF4_06780 or BpOF4_07280 or BpOF4_07960 or BpOF4_08055 or BpOF4_08110 or BpOF4_13300 or BpOF4_19755 | -
MNXR55761_i: ATP:dTDP phosphotransferase | H(+) + dTDP + ATP <=> dTTP(3-) + ADP | intracellular | 2.7.4.6 | BpOF4_15425 or MetaCyc_GJI9_1555_MONOMER | -
MNXR4548_i: Uridine:phosphate alpha-D-ribosyltransferase | uridine + phosphate <=> uracil + alpha-D-ribose 1-phosphate(2-) | intracellular | 2.4.2.2, 2.4.2.3 | MetaCyc_GJI9_1425_MONOMER | -
MNXR4547_i: Cytidine:orthophosphate alpha-D-ribosyltransferase | cytidine + phosphate <=> alpha-D-ribose 1-phosphate(2-) + cytosine | intracellular | 2.4.2.2 | BpOF4_14775 | -
MNXR57736_i: Cytidine ribohydrolase | H2O + cytidine <=> beta-D-ribose + cytosine | intracellular | 3.2.2.1, 3.2.2.3, 3.2.2.8 | BpOF4_14775 | -
MNXR1306_i: Cytosine aminohydrolase | H(+) + H2O + cytosine <=> NH4(+) + uracil | intracellular | 3.5.4.1 | - | -
MNXR56054_i: uracil hydro-lyase (adding D-ribose 5-phosphate;pseudouridine-5'-phosphate-forming) | H2O + pseudouridine 5'-phosphate(2-) <=> uracil + D-ribose 5-phosphate | intracellular | 3.2.-.-, 4.2.1.70 | MetaCyc_GJI9_1478_MONOMER | -
MNXR5810_i: 5,6-Dihydrouracil:NAD+ oxidoreductase | H(+) + NADH(2-) + uracil <=> 5,6-dihydrouracil + NAD(+) | intracellular | 1.3.1.1 | MetaCyc_GJI9_236_MONOMER or MetaCyc_GJI9_237_MONOMER | -
MNXR1580_i: 5,6-Dihydrouracil amidohydrolase | H2O + 5,6-dihydrouracil <=> H(+) + N-carbamoyl-beta-alaninate | intracellular | 3.5.2.2 | BpOF4_09030 | -
MNXR3903_i: Uridine triphosphate pyrophosphohydrolase | H(+) + diphosphate(3-) + UMP(2-) <=> UTP (3-) + H2O | intracellular | 3.1.3.31, 3.1.4.1, 3.6.1.19, 3.6.1.23, 3.6.1.8, 3.6.1.9 | BpOF4_03060 | -
MNXR55759_i: ATP:UDP phosphotransferase | H(+) + UDP + ATP <=> UTP (3-) + ADP | intracellular | 2.7.4.6 | BpOF4_15425 | -
MNXR55756_i: UTP phosphohydrolase | H(+) + H(+) + UDP + phosphate <=> UTP (3-) + H2O | intracellular | 3.1.3.31, 3.1.3.8, 3.6.1.15, 3.6.1.28, 3.6.1.3, 3.6.1.39, 3.6.1.5, 3.6.1.6, 3.6.1.9, 3.6.3.44, 3.6.4.1, 3.6.4.12, 3.6.4.13, 3.6.4.2, 3.6.4.8, 3.6.4.9 | - | -
MNXR9364_i: (S)-dihydroorotate:fumarate oxidoreductase | orotate + succinate(2-) <=> (S)-dihydroorotate + fumarate(2-) | intracellular | 1.3.98.1 | BpOF4_00525 or MetaCyc_GJI9_2516_MONOMER | -
MNXR59294_i: (S)-dihydroorotate:quinone oxidoreductase | orotate + a quinol <=> a quinone + (S)-dihydroorotate | intracellular | 1.3.5.2 | BpOF4_00525 | -
MNXR5095_i: 5,10-Methylenetetrahydrofolate:dUMP C-methyltransferase | (6R)-5,10-methylenetetrahydrofolate + dUMP <=> dTMP + dihydrofolate(2-) | intracellular | 2.1.1.45 | BpOF4_05005 or MetaCyc_GJI9_3429_MONOMER | -
MNXR55303_i: ATP:dTMP phosphotransferase | dTDP + ADP <=> dTMP + ATP | intracellular | 2.7.4.12, 2.7.4.9 | BpOF4_08100 or MetaCyc_GJI9_37_MONOMER | -
MNXR5091_i: ATP:thymidine 5'-phosphotransferase | H(+) + dTMP + ADP <=> ATP + thymidine | intracellular | 2.7.1.21 | BpOF4_06980 or MetaCyc_GJI9_3818_MONOMER | -
MNXR55754_i: UDP phosphohydrolase | UDP + H2O <=> H(+) + UMP(2-) + phosphate | intracellular | 3.1.3.31, 3.6.1.15, 3.6.1.22, 3.6.1.42, 3.6.1.5, 3.6.1.6, 3.6.1.9, 3.6.4.9 | - | -
MNXR34_i: 2',3'-Cyclic UMP 3'-nucleotidohydrolase | H2O + 2',3'-cyclic UMP <=> H(+) + 3'-UMP | intracellular | 3.1.4.16 | BpOF4_05925 | -
MNXR35_i: 2',3'-Cyclic CMP 3'-nucleotidohydrolase | H2O + 2',3'-cyclic CMP <=> H(+) + 3'-CMP | intracellular | 3.1.4.16 | BpOF4_05925 | -
MNXR8046_i: ATP:pseudouridine 5'-phosphotransferase | H(+) + pseudouridine 5'-phosphate(2-) + ADP <=> ATP + pseudouridine | intracellular | 2.7.1.83 | - | -
MNXR55892_i: 2'-Deoxyuridine 5'-diphosphate:oxidized-thioredoxin 2'-oxidoreductase | thioredoxin + UDP <=> thioredoxin disulfide + H2O + dUDP | intracellular | 1.17.4.1 | BpOF4_01645 or BpOF4_09830 or BpOF4_09835 or MetaCyc_GJI9_419_MONOMER or MetaCyc_GJI9_418_MONOMER or MetaCyc_GJI9_2741_MONOMER | -
MNXR5117_i: NADPH:oxidized-thioredoxin oxidoreductase | H(+) + thioredoxin disulfide + NADPH <=> thioredoxin + NADP(+) | intracellular | 1.6.4.5, 1.8.1.9 | BpOF4_04815 or BpOF4_05340 or BpOF4_15275 or MetaCyc_GJI9_1525_MONOMER or MetaCyc_GJI9_3391_MONOMER or MetaCyc_GJI9_3494_MONOMER or MetaCyc_GJI9_3941_MONOMER | -
MNXR55890_i: 2'-Deoxycytidine diphosphate:oxidized-thioredoxin 2'-oxidoreductase | thioredoxin + CDP <=> thioredoxin disulfide + H2O + dCDP | intracellular | 1.17.4.1 | BpOF4_01645 or BpOF4_09830 or BpOF4_09835 or MetaCyc_GJI9_419_MONOMER | -
MNXR55188_i: ATP:dCMP phosphotransferase | dCDP + ADP <=> dCMP(2-) + ATP | intracellular | 2.7.4.14, 2.7.4.25, 2.7.4.- | BpOF4_15325 or MetaCyc_GJI9_1535_MONOMER | -
MNXR1459_i: ATP:deoxycitidine 5'-phosphotransferase | H(+) + dCMP(2-) + ADP <=> ATP + 2'-deoxycytidine | intracellular | 2.7.1.145, 2.7.1.21, 2.7.1.74, 2.7.1.76 | BpOF4_04255 | -
MNXR55753_i: dCDP nucleotidohydrolase | H2O + dCDP <=> H(+) + dCMP(2-) + phosphate | intracellular | 3.6.1.12, 3.6.1.15, 3.6.1.19, 3.6.1.6, 3.6.1.9 | BpOF4_15325 | -
MNXR55760_i: ATP:CDP phosphotransferase | H(+) + CDP + ATP <=> CTP(3-) + ADP | intracellular | 2.7.4.3, 2.7.4.6 | BpOF4_15425 or MetaCyc_GJI9_1555_MONOMER | -
MNXR55788_i: CTP phosphohydrolase | H2O + CTP(3-) <=> H(+) + CDP + phosphate | intracellular | 3.1.3.2, 3.1.3.8, 3.1.4.16, 3.1.4.37, 3.6.1.15, 3.6.1.28, 3.6.1.3, 3.6.1.5, 3.6.1.6, 3.6.1.9, 3.6.3.44, 3.6.4.1, 3.6.4.12, 3.6.4.13, 3.6.4.2, 3.6.4.8, 3.6.4.9 | - | -
MNXR55182_i: ATP:CMP phosphotransferase | CDP + ADP <=> ATP + CMP | intracellular | 2.7.4.14, 2.7.4.25, 2.7.4.3 | BpOF4_15325 or MetaCyc_GJI9_1535_MONOMER | -
MNXR59079_i: CDP phosphohydrolase | H2O + CDP <=> H(+) + CMP + phosphate | intracellular | 3.1.3.2, 3.1.3.31, 3.1.4.16, 3.1.4.37, 3.6.1.15, 3.6.1.5, 3.6.1.6, 3.6.1.9, 3.6.4.9 | - | -

Genes: BpOF4_01645, BpOF4_09830, BpOF4_09835, MetaCyc_GJI9_419_MONOMER, MetaCyc_GJI9_418_MONOMER, MetaCyc_GJI9_2741_MONOMER, BpOF4_00035, BpOF4_15325, MetaCyc_GJI9_1535_MONOMER, MetaCyc_GJI9_2418_MONOMER, BpOF4_00535, BpOF4_00540, BpOF4_02160, BpOF4_02165, MetaCyc_GJI9_2518_MONOMER, MetaCyc_GJI9_2519_MONOMER, MetaCyc_GJI9_2860_MONOMER, MetaCyc_GJI9_2861_MONOMER, BpOF4_00550, MetaCyc_GJI9_2521_MONOMER, BpOF4_00545, MetaCyc_GJI9_2520_MONOMER, BpOF4_00525, MetaCyc_GJI9_2516_MONOMER, BpOF4_00515, MetaCyc_GJI9_2514_MONOMER, BpOF4_19700, BpOF4_00455, BpOF4_07030, BpOF4_08510, BpOF4_08515, BpOF4_08690, BpOF4_15425, BpOF4_16910, BpOF4_07025, MetaCyc_GJI9_3827_MONOMER, BpOF4_00560, BpOF4_06905, MetaCyc_GJI9_2523_MONOMER, MetaCyc_GJI9_3803_MONOMER, BpOF4_11905, MetaCyc_GJI9_850_MONOMER, BpOF4_09030, MetaCyc_GJI9_1555_MONOMER, BpOF4_13680, MetaCyc_GJI9_1203_MONOMER, BpOF4_14775, BpOF4_04815, BpOF4_05340, BpOF4_15275, MetaCyc_GJI9_1525_MONOMER, MetaCyc_GJI9_3391_MONOMER, MetaCyc_GJI9_3494_MONOMER, MetaCyc_GJI9_3941_MONOMER, MetaCyc_GJI9_4068_MONOMER, MetaCyc_GJI9_1846_MONOMER, BpOF4_03330, BpOF4_03410, BpOF4_06780, BpOF4_07280, BpOF4_07960, BpOF4_08055, BpOF4_08110, BpOF4_13300, BpOF4_19755, BpOF4_04255, BpOF4_13285, BpOF4_08100, BpOF4_06980, MetaCyc_GJI9_3818_MONOMER, BpOF4_14760, BpOF4_14770, MetaCyc_GJI9_1425_MONOMER, BpOF4_05005, MetaCyc_GJI9_3429_MONOMER, MetaCyc_GJI9_37_MONOMER, BpOF4_00520, MetaCyc_GJI9_2515_MONOMER, BpOF4_05925, BpOF4_03060, MetaCyc_GJI9_1478_MONOMER, MetaCyc_GJI9_236_MONOMER, MetaCyc_GJI9_237_MONOMER